Vitamin B6 metabolism - Bacillus sp. WP8
KEGG pathway bacw00750
Organism: Bacillus sp. WP8 (Prokaryotes > Bacteria > Bacilli > Bacillus)
Projected from a reference pathway through KEGG orthologs, so not all of it need apply to this organism.
Class: Metabolism > Metabolism of cofactors and vitamins

## Reactions
2-Oxo-3-hydroxy-4-phosphobutanoate <=> O-Phospho-4-hydroxy-L-threonine. O-Phospho-4-hydroxy-L-threonine + 2-Oxoglutarate <=> 2-Oxo-3-hydroxy-4-phosphobutanoate + L-Glutamate (R05085, EC 2.6.1.52). Catalysed by phosphoserine aminotransferase: QR42_04950.
D-Ribose 5-phosphate + D-Glyceraldehyde 3-phosphate + L-Glutamine => Pyridoxal phosphate. D-Ribose 5-phosphate + D-Glyceraldehyde 3-phosphate + L-Glutamine <=> Pyridoxal phosphate + L-Glutamate + 3 H2O + Orthophosphate (R10089, EC 4.3.3.6). Catalysed by pyridoxal 5'-phosphate synthase pdxS subunit: QR42_00085; pyridoxal 5'-phosphate synthase pdxT subunit: QR42_00090.
O-Phospho-4-hydroxy-L-threonine => 4-Hydroxy-L-threonine. O-Phospho-4-hydroxy-L-threonine + H2O <=> 4-Hydroxy-L-threonine + Orthophosphate (R05086, EC 4.2.3.1). Catalysed by threonine synthase: QR42_08775, QR42_14620.
Pyridoxal => Pyridoxal phosphate. ATP + Pyridoxal <=> ADP + Pyridoxal phosphate (R00174, EC 2.7.1.35). Catalysed by pyridoxine kinase: QR42_17295.
Pyridoxine => Pyridoxine phosphate. ATP + Pyridoxine <=> ADP + Pyridoxine phosphate (R01909, EC 2.7.1.35). Catalysed by pyridoxine kinase: QR42_17295.
Pyridoxamine => Pyridoxamine phosphate. ATP + Pyridoxamine <=> ADP + Pyridoxamine phosphate (R02493, EC 2.7.1.35). Catalysed by pyridoxine kinase: QR42_17295.

## Modules complete in this genome
Pyridoxal phosphate biosynthesis, R5P + glyceraldehyde-3P + glutamine => pyridoxal-P (M00916)
